One subsystem of enterocyte_BiGG (Anna-cell/mimeco), a genome-scale metabolic model of Homo sapiens: 48 reactions and 34 genes.
The model file names no subsystems; reactions are grouped by the subsystem or pathway that their identifiers have in BiGG, VMH, KEGG or MetaCyc, so a group may be only a fragment of its pathway.

- ATP(4-) + AMP <-> 2 ADP in the cytosol. adenylate kinase (EC 2.7.4.3), encoded by AK7 or AK1 or AK5 or AK5.
- AMP + GTP <-> ADP + GDP in the cytosol. adentylate kinase (GTP) (EC 2.7.4.10, 2.7.4.4), encoded by AK5 or AK5.
- H2O + ADPribose -> 2 H+ + AMP + alpha-D-Ribose 5-phosphate in the cytosol. ADPribose diphosphatase (EC 3.6.1.13), encoded by NUDT5.
- ATP(4-) + CMP <-> ADP + CDP in the cytosol. cytidylate kinase (CMP) (EC 2.7.4.14, 2.7.4.25), encoded by CMPK1.
- ATP(4-) + CDP <-> ADP + CTP in the cytosol. nucleoside-diphosphate kinase (ATP:CDP) (EC 2.7.4.6), encoded by NME3 or NME7 or (NME2 and NME1) or NME7 or NME6 or (NME2 and NME1).
- ATP(4-) + dCMP <-> ADP + dCDP in the cytosol. cytidylate kinase (dCMP) (EC 2.7.4.13, 2.7.4.14, 2.7.4.25), encoded by CMPK1.
- ATP(4-) + dCDP <-> ADP + dCTP in the cytosol. nucleoside-diphosphate kinase (ATP:dCDP) (EC 2.7.4.6), encoded by NME3 or (NME2 and NME1) or NME6 or NME7 or NME7 or (NME2 and NME1).
- ATP(4-) + dGMP <-> ADP + dGDP in the cytosol. deoxyguanylate kinase (dGMP:ATP) (EC 2.7.4.12, 2.7.4.13, 2.7.4.8), encoded by GUK1.
- ATP(4-) + dGDP <-> ADP + dGTP in the cytosol. nucleoside-diphosphate kinase (ATP:dGDP) (EC 2.7.4.6), encoded by NME3 or (NME2 and NME1) or NME6 or NME7 or NME7 or (NME2 and NME1).
- ATP(4-) + GDP <-> ADP + GTP in the cytosol. nucleoside-diphosphate kinase (ATP:GDP) (EC 2.7.4.6), encoded by NME3 or NME6 or (NME2 and NME1) or NME7 or (NME2 and NME1) or NME7.
- ATP(4-) + UDP <-> ADP + UTP in the cytosol. nucleoside-diphosphate kinase (ATP:UDP) (EC 2.7.4.6), encoded by NME3 or NME7 or (NME2 and NME1) or NME6 or (NME2 and NME1) or NME7.
- H2O + dCMP -> phosphate + Deoxycytidine in the cytosol. 5'-nucleotidase (dCMP) (EC 3.1.3.5, 3.1.3.89), encoded by NT5C1B or NT5C or NT5C1B.
- H+ + H2O + Deoxycytidine -> Ammonium + Deoxyuridine in the cytosol. deoxycytidine deaminase (EC 3.5.4.5), encoded by CDA or AICDA.
- phosphate + Deoxyuridine <-> Uracil + 2-Deoxy-D-ribose 1-phosphate in the cytosol. deoxyuridine phosphorylase (EC 2.4.2.1, 2.4.2.2, 2.4.2.3), encoded by PNP or UPP2.
- phosphate + 2-deoxyadenosine <-> Adenine + 2-Deoxy-D-ribose 1-phosphate in the cytosol. purine-nucleoside phosphorylase (Deoxyadenosine) (EC 2.4.2.1), encoded by PNP.
- phosphate + Deoxyguanosine <-> 2-Deoxy-D-ribose 1-phosphate + Guanine in the cytosol. purine-nucleoside phosphorylase (Deoxyguanosine) (EC 2.4.2.1, 2.4.2.4), encoded by PNP.
- phosphate + Deoxyinosine <-> 2-Deoxy-D-ribose 1-phosphate + Hypoxanthine in the cytosol. purine-nucleoside phosphorylase (Deoxyinosine) (EC 2.4.2.1, 2.4.2.4), encoded by PNP.
- phosphate + Thymidine <-> Thymine + 2-Deoxy-D-ribose 1-phosphate in the cytosol. thymidine phosphorylase (EC 2.4.2.2, 2.4.2.4), encoded by TYMP.
- 5-Phospho-alpha-D-ribose 1-diphosphate + Hypoxanthine -> Diphosphate + IMP in the cytosol. hypoxanthine phosphoribosyltransferase (Hypoxanthine) (EC 2.4.2.8), encoded by HPRT1.
- H2O + IMP -> phosphate + Inosine in the cytosol. 5'-nucleotidase (IMP) (EC 3.1.3.5, 3.1.3.99), encoded by NT5C2 or NT5C1B or NT5C1B.
- ATP(4-) + Inosine -> H+ + ADP + IMP in the cytosol. insosine kinase (EC 2.7.1.73), no gene assigned.
- phosphate + Inosine <-> Hypoxanthine + alpha-D-Ribose 1-phosphate in the cytosol. purine-nucleoside phosphorylase (Inosine) (EC 2.4.2.1, 2.4.2.15), encoded by PNP.
- phosphate + Adenosine <-> Adenine + alpha-D-Ribose 1-phosphate in the cytosol. purine-nucleoside phosphorylase (Adenosine) (EC 2.4.2.1), encoded by PNP.
- Adenine + 5-Phospho-alpha-D-ribose 1-diphosphate -> AMP + Diphosphate in the cytosol. adenine phosphoribosyltransferase (EC 2.4.2.7, 2.4.2.8), encoded by APRT.
- phosphate + Guanosine <-> Guanine + alpha-D-Ribose 1-phosphate in the cytosol. purine-nucleoside phosphorylase (Guanosine) (EC 2.4.2.1, 2.4.2.15), encoded by PNP.
- H+ + H2O + Guanine -> Ammonium + Xanthine in the cytosol. guanine deaminase (EC 3.5.4.3), encoded by GDA.
- 5-Phospho-alpha-D-ribose 1-diphosphate + Guanine -> Diphosphate + GMP in the cytosol. guanine phosphoribosyltransferase (EC 2.4.2.22, 2.4.2.7, 2.4.2.8), encoded by HPRT1.
- ATP(4-) + GMP <-> ADP + GDP in the cytosol. guanylate kinase (GMP:ATP) (EC 2.7.4.8), encoded by GUK1.
- H2O + GMP -> phosphate + Guanosine in the cytosol. 5'-nucleotidase (GMP) (EC 3.1.3.5), no gene assigned.
- phosphate + Uridine <-> Uracil + alpha-D-Ribose 1-phosphate in the cytosol. pyrimidine-nucleoside phosphorylase (uracil) (EC 2.4.2.2, 2.4.2.3), encoded by UPP1 or UPP2 or UPP1.
- H2O + CMP -> phosphate + Cytidine in the cytosol. 5'-nucleotidase (CMP) (EC 3.1.3.5, 3.1.3.91), encoded by NT5C3A.
- H+ + H2O + Cytidine -> Ammonium + Uridine in the cytosol. cytidine deaminase (EC 3.5.4.5), encoded by CDA or AICDA.
- ATP(4-) + Cytidine -> H+ + ADP + CMP in the cytosol. ATPcytidine 5-phosphotransferase (EC 2.7.1.213, 2.7.1.48), encoded by UCK2 or UCK1.
- H2O + AMP -> phosphate + Adenosine in the cytosol. 5'-nucleotidase (AMP) (EC 3.1.3.5), no gene assigned.
- H+ + H2O + Adenosine -> Inosine + Ammonium in the cytosol. Adenosine deaminase (EC 3.5.4.4), encoded by ADA.
- ATP(4-) + Adenosine -> H+ + ADP + AMP in the cytosol. adenosine kinase (EC 2.7.1.20, 2.7.1.74), encoded by ADK or ADK.
- ADP + Reduced thioredoxin -> H2O + dADP + Oxidized thioredoxin in the cytosol. ribonucleoside-diphosphate reductase (ADP) (EC 1.17.4.1), encoded by RRM1 and RRM2.
- ATP(4-) + dADP <-> ADP + dATP in the cytosol. nucleoside-diphosphate kinase (ATP:dADP) (EC 2.7.4.6), encoded by NME3 or (NME2 and NME1) or NME6 or NME7 or NME7 or (NME2 and NME1).
- UDP + Reduced thioredoxin -> H2O + dUDP + Oxidized thioredoxin in the cytosol. ribonucleoside-diphosphate reductase (UDP) (EC 1.17.4.1), encoded by RRM1 and RRM2.
- ATP(4-) + dUDP <-> ADP + dUTP in the cytosol. nucleoside-diphosphate kinase (ATP:dUDP) (EC 2.7.4.6), encoded by NME3 or (NME2 and NME1) or NME6 or NME7 or NME7 or (NME2 and NME1).
- H2O + dUTP -> H+ + Diphosphate + dUMP in the cytosol. dUTP diphosphatase (EC 3.6.1.-, 3.6.1.23, 3.6.1.9), no gene assigned.
- dUMP + 5,10-Methylenetetrahydrofolate -> 7,8-Dihydrofolate + dTMP in the cytosol. thymidylate synthase (EC 2.1.1.45), encoded by TYMS.
- ATP(4-) + dTMP <-> ADP + dTDP in the cytosol. dTMP kinase (EC 2.7.4.12, 2.7.4.13, 2.7.4.9), encoded by DTYMK.
- ATP(4-) + dTDP <-> ADP + dTTP in the cytosol. nucleoside-diphosphate kinase (ATP:dTDP) (EC 2.7.4.6), encoded by NME3 or (NME2 and NME1) or NME6 or NME7 or NME7 or (NME2 and NME1).
- H2O + dTMP -> phosphate + Thymidine in the cytosol. 5'-nucleotidase (dTMP) (EC 3.1.3.35, 3.1.3.5, 3.1.3.89), encoded by NT5C.
- ATP(4-) + Thymidine -> H+ + ADP + dTMP in the cytosol. thymidine kinase (ATP:thymidine) (EC 2.7.1.145, 2.7.1.21), encoded by TK2 or TK1.
- ATP(4-) + UMP <-> ADP + UDP in the cytosol. UMP kinase (EC 2.7.4.14, 2.7.4.22, 2.7.4.4), encoded by CMPK1.
- H2O + UMP -> phosphate + Uridine in the cytosol. 5'-nucleotidase (UMP) (EC 3.1.3.5), no gene assigned.

Genes: ADA, AK7, AK1, AK5, ADK, NUDT5, APRT, CDA, AICDA, UCK2, UCK1, CMPK1, GUK1, DTYMK, PNP, UPP2, GDA, HPRT1, NME3, NME6, NME2, NME1, NME7, NT5C2, NT5C1B, NT5C, NT5C3A, UPP1, RRM1, RRM2, TK2, TK1, TYMP, TYMS

Subsystem: Nucleotide Salvage Pathway